One subsystem of NT5044 (franciscozorrilla/melanie_screen_GEMs), a genome-scale metabolic model of an organism or community that the file does not name: 24 reactions and 16 genes.
The model file names no subsystems; reactions are grouped by the subsystem or pathway that their identifiers have in BiGG, VMH, KEGG or MetaCyc, so a group may be only a fragment of its pathway.

1. Homoserine O trans acetylase, EC 2.3.1.31
   Acetyl-CoA + L-Homoserine <-> Coenzyme A + O Acetyl L homoserine  (cytosol)
   Genes: NC_017867_1_1019 or NC_017867_1_1388

2. O acetylhomoserine  thiol  lyase, EC 2.5.1.49
   Hydrogen sulfide + O Acetyl L homoserine -> Acetate + H+ + L-Homocysteine  (cytosol)
   Genes: NC_017867_1_1019 or NC_017867_1_415 or NC_017867_1_416 or NC_017867_1_417 or NC_017867_1_482

3. Adenosylhomocysteinase, EC 3.3.1.1
   S-Adenosyl-L-homocysteine + H2O <-> Adenosine + L-Homocysteine  (cytosol)

4. Cystathionine beta synthase, EC 4.2.1.22
   L-Homocysteine + L-Serine -> L-Cystathionine + H2O  (cytosol)
   Genes: NC_017867_1_538

5. Cystathionine g lyase, EC 4.4.1.1
   L-Cystathionine + H2O -> 2-Oxobutanoate + L-Cysteine + Ammonium  (cytosol)
   Genes: NC_017867_1_415 or NC_017867_1_417

6. Metb1, EC 2.5.1.48
   L-Cysteine + O Acetyl L homoserine -> Acetate + L-Cystathionine + H+  (cytosol)
   Genes: NC_017867_1_415

7. Cystathionine b-lyase, EC 4.4.1.8
   L-Cystathionine + H2O -> L-Homocysteine + Ammonium + Pyruvate  (cytosol)
   Genes: NC_017867_1_1029 or NC_017867_1_416 or NC_017867_1_908

8. Homocysteine S-methyltransferase, EC 2.1.1.10
   S-Adenosyl-L-methionine + L-Homocysteine -> S-Adenosyl-L-homocysteine + H+ + L-Methionine  (cytosol)

9. S-adenosylhomocysteine nucleosidase, EC 3.2.2.9
   S-Adenosyl-L-homocysteine + H2O -> Adenine + S-Ribosyl-L-homocysteine  (cytosol)
   Genes: NC_017867_1_326

10. S-ribosylhomocysteine cleavage enzyme, EC 4.4.1.21
   S-Ribosyl-L-homocysteine -> 4,5-dihydroxy-2,3-pentanedione + L-Homocysteine  (cytosol)
   Genes: NC_017867_1_558

11. 4,5-dihydroxy-2,3-pentanedione cyclization (spontaneous)
   4,5-dihydroxy-2,3-pentanedione -> (2R,4S)-2-methyl-2,4-dihydroxydihydrofuran-3-one  (cytosol)
   Genes: none (spontaneous)

12. (2R,4S)-2-methyl-2,3,3,4-tetrahydroxytetrahydrofuran synthesis (spontaneous)
   H2O + (2R,4S)-2-methyl-2,4-dihydroxydihydrofuran-3-one -> (2R,4S)-2-methyl-2,3,3,4-tetrahydroxytetrahydrofuran  (cytosol)
   Genes: none (spontaneous)

13. Methionine synthase, EC 2.1.1.13
   5-Methyltetrahydrofolate + L-Homocysteine -> H+ + L-Methionine + 5,6,7,8-Tetrahydrofolate  (cytosol)
   Genes: NC_017867_1_844

14. Methionine adenosyltransferase, EC 2.5.1.6
   ATP + H2O + L-Methionine -> S-Adenosyl-L-methionine + Phosphate + Diphosphate  (cytosol)
   Genes: NC_017867_1_604

15. Methionine g lyase, EC 4.4.1.11
   H2O + L-Methionine -> 2-Oxobutanoate + Ammonium + Methanethiol  (cytosol)
   Genes: NC_017867_1_416

16. Methionine oxidation (spontaneous)
   Hydrogen peroxide + L-Methionine -> H2O + L-Methionine Sulfoxide  (cytosol)
   Genes: none (spontaneous)

17. L-methionine-S-oxide reductase, EC 1.8.4.14
   L-Methionine Sulfoxide + Reduced thioredoxin -> H2O + L-Methionine + Oxidized thioredoxin  (cytosol)
   Genes: NC_017867_1_1000 or NC_017867_1_1322

18. Methionine oxidation 2 (spontaneous)
   Hydrogen peroxide + L-Methionine -> H2O + L-methionine-R-sulfoxide  (cytosol)
   Genes: none (spontaneous)

19. L-methionine-R-sulfoxide reductase, EC 1.8.4.14
   L-methionine-R-sulfoxide + Reduced thioredoxin -> H2O + L-Methionine + Oxidized thioredoxin  (cytosol)
   Genes: NC_017867_1_1000 or NC_017867_1_1322

20. METS, EC 2.1.1.13
   5-Methyltetrahydrofolate + L-Homocysteine -> L-Methionine + 5,6,7,8-Tetrahydrofolate  (cytosol)
   Genes: NC_017867_1_844

21. O-succinylhomoserine lyase (L-cysteine), EC 2.5.1.48
   L-Cysteine + O-Succinyl-L-homoserine -> L-Cystathionine + H+ + Succinate  (cytosol)
   Genes: NC_017867_1_1019 or NC_017867_1_415 or (NC_017867_1_417 and NC_017867_1_537)

22. Homoserine O-succinyltransferase, EC 2.3.1.46
   L-Homoserine + Succinyl-CoA -> Coenzyme A + O-Succinyl-L-homoserine  (cytosol)
   Genes: NC_017867_1_1388

23. O-succinylhomoserine lyase (H2S), EC 2.5.1.48
   Hydrogen sulfide + O-Succinyl-L-homoserine -> H+ + L-Homocysteine + Succinate  (cytosol)
   Genes: NC_017867_1_1019 or NC_017867_1_415

24. O succinylhomoserine lyase  elimination   reversible, EC 4.2.99.9
   H2O + O-Succinyl-L-homoserine -> 2-Oxobutanoate + H+ + Ammonium + Succinate  (cytosol)
   Genes: NC_017867_1_415 or (NC_017867_1_417 and NC_017867_1_537)

Genes: NC_017867_1_326, NC_017867_1_1019, NC_017867_1_415, NC_017867_1_416, NC_017867_1_417, NC_017867_1_482, NC_017867_1_1029, NC_017867_1_908, NC_017867_1_538, NC_017867_1_1388, NC_017867_1_604, NC_017867_1_844, NC_017867_1_1000, NC_017867_1_1322, NC_017867_1_558, NC_017867_1_537

Subsystem: Methionine Metabolism